Monoterpenoid biosynthesis in an organism or community that the file does not name
Subsystem of 1496.3082.PATRIC.KEGGprot.bhi (csbl/cdifficile_diet_interactions), a genome-scale metabolic model of an organism or community that the file does not name. It holds 4 reactions and 1 gene.
The model file names no subsystems; reactions are grouped by the subsystem or pathway that their identifiers have in BiGG, VMH, KEGG or MetaCyc, so a group may be only a fragment of its pathway.

1. (-)-Limonene,NADPH:oxygen oxidoreductase (6-hydroxylating), EC 1.14.13.48
   Limonene + NADPH + O2 + H+ → (-)-trans-Carveol + H2O + NADP  (cytosol)
   Genes: ag:AAC25032

2. Carveol Dehydrogenase, EC 1.1.1.243
   NADP + (-)-trans-Carveol ⇌ Carvol + NADPH + H+  (cytosol)
   Genes: ag:AAC25032

3. (-)-Limonene,NADPH:oxygen oxidoreductase (7-hydroxylating), EC 1.14.13.49
   NADPH + O2 + H+ + Limonene → Perillyl alcohol + H2O + NADP  (cytosol)
   Genes: ag:AAC25032

4. Geranyl-Diphosphate Diphosphate-Lyase [Cyclizing, (-)-Endo-Fenchol-Forming], EC 4.2.3.10
   H2O + Geranyldiphosphate ⇌ Fenchyl alcohol + PPi + H+  (cytosol)